One subsystem of blankName (QuantitativeBiology/ai-hackathon-humangem), a genome-scale metabolic model of Homo sapiens: 33 reactions and 16 genes.

1. MAR01847, EC 3.1.6.2
   H2O + sulfoglycolithocholate -> glycolithocholate + H+ + sulfate  (cytosol)
   Genes: STS
   Evidence: PMID 1606923, 10049998

2. Cholate:CoA ligase (AMP-forming), EC 6.2.1.7
   ATP + cholate + CoA -> AMP + choloyl-CoA + PPi  (endoplasmic reticulum)
   Genes: SLC27A5 or SLC27A2
   Evidence: PMID 10749848, 10884298, 438652

3. MAR01875
   cholate [extracellular] + GSH [cytosol] + HCO3- [cytosol] <-> cholate [cytosol] + GSH [extracellular] + HCO3- [extracellular]
   Genes: SLC7A9 or SLCO1A2 or SLCO1B3
   Evidence: PMID 11076394, 11076396, 14579113

4. MAR01880
   cholate [extracellular] + glutathionyl-leukotriene C4 [cytosol] + HCO3- [cytosol] <-> cholate [cytosol] + glutathionyl-leukotriene C4 [extracellular] + HCO3- [extracellular]
   Genes: SLC7A9 or SLCO1A2 or SLCO1B3
   Evidence: PMID 11076394, 11076396, 14579113

5. MAR01881
   cholate [extracellular] + HCO3- [cytosol] + S-glutathionyl-2-4-dinitrobenzene [cytosol] <-> cholate [cytosol] + HCO3- [extracellular] + S-glutathionyl-2-4-dinitrobenzene [extracellular]
   Genes: SLC7A9 or SLCO1A2 or SLCO1B3
   Evidence: PMID 11076394, 11076396, 14579113

6. MAR01882
   cholate [extracellular] + HCO3- [cytosol] + S-glutathionyl-ethacrynic acid [cytosol] <-> cholate [cytosol] + HCO3- [extracellular] + S-glutathionyl-ethacrynic acid [extracellular]
   Genes: SLC7A9 or SLCO1A2 or SLCO1B3
   Evidence: PMID 11076394, 11076396, 14579113

7. MAR01876
   glycocholate [extracellular] + GSH [cytosol] + HCO3- [cytosol] <-> glycocholate [cytosol] + GSH [extracellular] + HCO3- [extracellular]
   Genes: SLC7A9 or SLCO1A2 or SLCO1B3
   Evidence: PMID 11076394, 11076396, 14579113

8. MAR01868
   ATP [cytosol] + glycocholate [cytosol] + H2O [cytosol] -> ADP [cytosol] + glycocholate [extracellular] + H+ [cytosol] + Pi [cytosol]
   Genes: ABCB11 or ABCC3 or ABCC4 or SLC51A or SLC51B or ABCC11
   Evidence: PMID 12663868, 17404808, 11076396

9. MAR01862
   glycocholate [extracellular] + Na+ [extracellular] -> glycocholate [cytosol] + Na+ [cytosol]
   Genes: SLC10A1 or SLC10A2
   Evidence: PMID 15297262

10. MAR01883
   glutathionyl-leukotriene C4 [cytosol] + glycocholate [extracellular] + HCO3- [cytosol] <-> glutathionyl-leukotriene C4 [extracellular] + glycocholate [cytosol] + HCO3- [extracellular]
   Genes: SLC7A9 or SLCO1A2 or SLCO1B3
   Evidence: PMID 11076394, 11076396, 14579113

11. MAR01886
   chenodiol [extracellular] + glutathionyl-leukotriene C4 [cytosol] + HCO3- [cytosol] <-> chenodiol [cytosol] + glutathionyl-leukotriene C4 [extracellular] + HCO3- [extracellular]
   Genes: SLC7A9 or SLCO1A2 or SLCO1B3
   Evidence: PMID 11076394, 11076396, 14579113

12. MAR01853
   ATP [cytosol] + chenodiol [cytosol] + H2O [cytosol] -> ADP [cytosol] + chenodiol [extracellular] + H+ [cytosol] + Pi [cytosol]
   Genes: ABCC2 or ABCC1
   Evidence: PMID 14716480, 15209530, 15297262

13. MAR01864
   chenodiol [extracellular] + 2 Na+ [extracellular] -> chenodiol [cytosol] + 2 Na+ [cytosol]
   Genes: SLC10A1 or SLC10A2
   Evidence: PMID 11076396, 11819755, 17404808, 6384004

14. MAR01887
   chenodiol [extracellular] + HCO3- [cytosol] + S-glutathionyl-2-4-dinitrobenzene [cytosol] <-> chenodiol [cytosol] + HCO3- [extracellular] + S-glutathionyl-2-4-dinitrobenzene [extracellular]
   Genes: SLC7A9 or SLCO1A2 or SLCO1B3
   Evidence: PMID 11076394, 11076396, 14579113

15. MAR01888
   chenodiol [extracellular] + HCO3- [cytosol] + S-glutathionyl-ethacrynic acid [cytosol] <-> chenodiol [cytosol] + HCO3- [extracellular] + S-glutathionyl-ethacrynic acid [extracellular]
   Genes: SLC7A9 or SLCO1A2 or SLCO1B3
   Evidence: PMID 11076394, 11076396, 14579113

16. MAR01877
   GSH [cytosol] + HCO3- [cytosol] + taurocholate [extracellular] <-> GSH [extracellular] + HCO3- [extracellular] + taurocholate [cytosol]
   Genes: SLC7A9 or SLCO1A2 or SLCO1B3
   Evidence: PMID 11076394, 11076396, 14579113

17. MAR01879
   GSH [cytosol] + HCO3- [cytosol] + taurochenodeoxycholate [extracellular] <-> GSH [extracellular] + HCO3- [extracellular] + taurochenodeoxycholate [cytosol]
   Genes: SLC7A9 or SLCO1A2 or SLCO1B3
   Evidence: PMID 11076394, 11076396, 14579113

18. MAR01884
   glycocholate [extracellular] + HCO3- [cytosol] + S-glutathionyl-2-4-dinitrobenzene [cytosol] <-> glycocholate [cytosol] + HCO3- [extracellular] + S-glutathionyl-2-4-dinitrobenzene [extracellular]
   Genes: SLC7A9 or SLCO1A2 or SLCO1B3
   Evidence: PMID 11076394, 11076396, 14579113

19. MAR01885
   glycocholate [extracellular] + HCO3- [cytosol] + S-glutathionyl-ethacrynic acid [cytosol] <-> glycocholate [cytosol] + HCO3- [extracellular] + S-glutathionyl-ethacrynic acid [extracellular]
   Genes: SLC7A9 or SLCO1A2 or SLCO1B3
   Evidence: PMID 11076394, 11076396, 14579113

20. MAR01889
   glutathionyl-leukotriene C4 [cytosol] + HCO3- [cytosol] + taurocholate [extracellular] <-> glutathionyl-leukotriene C4 [extracellular] + HCO3- [extracellular] + taurocholate [cytosol]
   Genes: SLC7A9 or SLCO1A2 or SLCO1B3
   Evidence: PMID 11076394, 11076396, 14579113

21. MAR01892
   glutathionyl-leukotriene C4 [cytosol] + HCO3- [cytosol] + taurochenodeoxycholate [extracellular] <-> glutathionyl-leukotriene C4 [extracellular] + HCO3- [extracellular] + taurochenodeoxycholate [cytosol]
   Genes: SLC7A9 or SLCO1A2 or SLCO1B3
   Evidence: PMID 11076394, 11076396, 14579113

22. MAR01890
   HCO3- [cytosol] + S-glutathionyl-2-4-dinitrobenzene [cytosol] + taurocholate [extracellular] <-> HCO3- [extracellular] + S-glutathionyl-2-4-dinitrobenzene [extracellular] + taurocholate [cytosol]
   Genes: SLC7A9 or SLCO1A2 or SLCO1B3
   Evidence: PMID 11076394, 11076396, 14579113

23. MAR01891
   HCO3- [cytosol] + S-glutathionyl-ethacrynic acid [cytosol] + taurocholate [extracellular] <-> HCO3- [extracellular] + S-glutathionyl-ethacrynic acid [extracellular] + taurocholate [cytosol]
   Genes: SLC7A9 or SLCO1A2 or SLCO1B3
   Evidence: PMID 11076394, 11076396, 14579113

24. MAR01893
   HCO3- [cytosol] + S-glutathionyl-2-4-dinitrobenzene [cytosol] + taurochenodeoxycholate [extracellular] <-> HCO3- [extracellular] + S-glutathionyl-2-4-dinitrobenzene [extracellular] + taurochenodeoxycholate [cytosol]
   Genes: SLC7A9 or SLCO1A2 or SLCO1B3
   Evidence: PMID 11076394, 11076396, 14579113

25. MAR01894
   HCO3- [cytosol] + S-glutathionyl-ethacrynic acid [cytosol] + taurochenodeoxycholate [extracellular] <-> HCO3- [extracellular] + S-glutathionyl-ethacrynic acid [extracellular] + taurochenodeoxycholate [cytosol]
   Genes: SLC7A9 or SLCO1A2 or SLCO1B3
   Evidence: PMID 11076394, 11076396, 14579113

26. MAR01872
   ATP [cytosol] + H2O [cytosol] + taurochenodeoxycholate [cytosol] -> ADP [cytosol] + H+ [cytosol] + Pi [cytosol] + taurochenodeoxycholate [extracellular]
   Genes: ABCB11 or ABCC1 or ABCC3 or ABCC4 or SLC51A or SLC51B
   Evidence: PMID 12663868, 17404808, 11076396

27. MAR01866
   2 Na+ [extracellular] + taurochenodeoxycholate [extracellular] -> 2 Na+ [cytosol] + taurochenodeoxycholate [cytosol]
   Genes: SLC10A1 or SLC10A2
   Evidence: PMID 11076396, 11819755, 17404808, 6384004

28. MAR01870
   ATP [cytosol] + H2O [cytosol] + taurocholate [cytosol] -> ADP [cytosol] + H+ [cytosol] + Pi [cytosol] + taurocholate [extracellular]
   Genes: ABCB11 or ABCC3 or ABCC4 or SLC51A or SLC51B or ABCC11
   Evidence: PMID 12663868, 17404808, 11076396

29. MAR01865
   2 Na+ [extracellular] + taurocholate [extracellular] -> 2 Na+ [cytosol] + taurocholate [cytosol]
   Genes: SLC10A1 or SLC10A2
   Evidence: PMID 11076396, 11819755, 17404808, 6384004

30. MAR01863
   glycocholate [extracellular] + 2 Na+ [extracellular] -> glycocholate [cytosol] + 2 Na+ [cytosol]
   Genes: SLC10A1 or SLC10A2
   Evidence: PMID 11076396, 11819755, 17404808, 6384004

31. MAR01896
   ATP [cytosol] + bilirubin-bisglucuronoside [cytosol] + H2O [cytosol] -> ADP [cytosol] + bilirubin-bisglucuronoside [extracellular] + H+ [cytosol] + Pi [cytosol]
   Genes: ABCC2 or ABCC1 or ABCC3
   Evidence: PMID 16983557, 16847695

32. MAR01867
   glycochenodeoxycholate [extracellular] + 2 Na+ [extracellular] -> glycochenodeoxycholate [cytosol] + 2 Na+ [cytosol]
   Genes: SLC10A1 or SLC10A2
   Evidence: PMID 11076396, 11819755, 17404808, 6384004

33. MAR01874
   ATP [cytosol] + glycochenodeoxycholate [cytosol] + H2O [cytosol] -> ADP [cytosol] + glycochenodeoxycholate [extracellular] + H+ [cytosol] + Pi [cytosol]
   Genes: ABCB11 or ABCC3 or ABCC4 or SLC51A or SLC51B
   Evidence: PMID 12663868, 17404808, 11076396

Subsystem: Bile acid recycling